One subsystem of S37_minglc_871_04-11-2021 (andreas-wagner-uzh/community-assembly-2022), a genome-scale metabolic model of an organism or community that the file does not name: 6 reactions.
The model file names no subsystems; reactions are grouped by the subsystem or pathway that their identifiers have in BiGG, VMH, KEGG or MetaCyc, so a group may be only a fragment of its pathway.

reaction | equation | compartment | EC | gene rule | PMID
L-Arabinonate hydro-lyase | L-Arabinonate <-> H2O + 2-Dehydro-3-deoxy-L-pentonate | cytosol | - | - | -
5-Dehydro-4-deoxy-D-glucarate hydro-lyase (decarboxylating) | 5dh4dglc <-> H2O + CO2 + 2,5-Dioxopentanoate | cytosol | - | - | -
L-gulono-1,4-lactone:oxygen 3-oxidoreductase | O2 + L-Gulonolactone -> H2O2 + L-xylo-Hexulonolactone | cytosol | - | - | -
NADH:monodehydroascorbate oxidoreductase | NAD + 2 L-Ascorbate -> NADH + H+ + 2 Monodehydroascorbate | cytosol | - | - | -
D-Glucuronolactone lactonohydrolase | H2O + Glucurone <-> glcur | cytosol | - | - | -
L-Gulono-1,4-lactone lactonohydrolase | H2O + L-Gulonolactone <-> Gulonate | cytosol | - | - | -

Subsystem: Ascorbate and aldarate metabolism